Path2Models BMID000000140393: Biosynthesis of unsaturated fatty acids
Organism: Francisella tularensis subsp. tularensis (strain SCHU S4 / Schu 4)
18 reactions and 9 genes.
The model assigns no subsystems; reactions are grouped by the KEGG pathway of their KEGG reaction, so a group may be only a fragment of its pathway. Arrows are two-way because the pipeline did not curate directions.

reaction | equation | compartment | EC | gene rule | PMID
MNXR1839_i: R07765 | H(+) + NADH(2-) + (2E)-Octadecenoyl-[acp] ⇌ Octadecanoyl-[acyl-carrier protein] + NAD(+) | intracellular | 1.3.1.93 | FTT_0782 | -
MNXR59480_i: Acyl-[acyl-carrier-protein],hydrogen-donor:oxygen oxidoreductase | Oleoyl-[acyl-carrier protein] + 2 H2O + an oxidized electron acceptor ⇌ Octadecanoyl-[acyl-carrier protein] + AH2 + dioxygen | intracellular | 1.14.19.2 | FTT_0148 or FTT_1552 | -
MNXR14994_i: steroyl-CoA,hydrogen-donor:oxygen oxidoreductase | 2 H(+) + 2 ferrocytochrome b5 + stearoyl-CoA(4-) + dioxygen ⇌ 2 ferricytochrome b5 + 2 H2O + oleoyl-CoA(4-) | intracellular | 1.14.19.1 | FTT_0148 or FTT_1552 | -
MNXR148_i: R07764 | H2O + (2E)-Octadecenoyl-[acp] ⇌ 3-Hydroxyoctadecanoyl-[acp] | intracellular | 4.2.1.134 | FTT_1570c | -
MNXR192_i: R07763 | H(+) + 3-Oxostearoyl-[acp] + NADPH ⇌ 3-Hydroxyoctadecanoyl-[acp] + NADP(+) | intracellular | 1.1.1.100 | FTT_1375 | -
MNXR60504_i: R07759 | H(+) + 3-oxooctadecanoyl-CoA(4-) + NADPH ⇌ 3-hydroxyoctadecanoyl-CoA(4-) + NADP(+) | intracellular | 1.1.1.-, 1.1.1.211, 1.1.1.330 | FTT_1375 | -
MNXR36453_i: R07762 | CO(2) + 3-Oxostearoyl-[acp] + holo-[acyl-carrier protein] ⇌ carboxyacetyl-[acyl-carrier protein] + palmitoyl-[acyl-carrier protein] | intracellular | 2.3.1.179, 2.3.1.199, 2.3.1.41 | FTT_1377 | -
MNXR60725_i: R08273 | H2O + (13Z,16Z)-Docosadi-13,16-enoyl-CoA ⇌ 2 H(+) + CoA + 13,16-Docosadienoic acid | intracellular | 3.1.2.- | FTT_1016c | -
MNXR60689_i: R08188 | H(+) + CoA + nervonate ⇌ (Z)-15-tetracosenoyl-CoA + H2O | intracellular | 3.1.2.- | FTT_1016c | -
MNXR60688_i: R08187 | H(+) + erucate + CoA ⇌ (13Z)-docos-13-enoyl-CoA + H2O | intracellular | 3.1.2.- | FTT_1016c | -
MNXR60687_i: R08186 | H(+) + CoA + gondoate ⇌ (11Z)-eicos-11-enoyl-CoA + H2O | intracellular | 3.1.2.- | FTT_1016c | -
MNXR60686_i: R08185 | H(+) + CoA + lignocerate ⇌ tetracosanoyl-CoA + H2O | intracellular | 3.1.2.- | FTT_1016c | -
MNXR60685_i: R08184 | H(+) + CoA + behenate ⇌ behenoyl-CoA + H2O | intracellular | 3.1.2.- | FTT_1016c | -
MNXR60691_i: R08191 | H2O + (7Z,10Z,13Z,16Z)-Docosatetraenoyl-CoA ⇌ 2 H(+) + CoA + adrenic acid | intracellular | 3.1.2.- | FTT_1016c | -
MNXR17916_i: R08190 | H2O + (11Z,14Z)-icosa-11,14-dienoyl-CoA ⇌ H(+) + eicosadienoate + CoA | intracellular | 3.1.2.- | FTT_1016c | -
MNXR60690_i: R08189 | H2O + (7Z,10Z,13Z,16Z,19Z)-Docosapentaenoyl-CoA ⇌ 2 H(+) + CoA + all-cis-7,10,13,16,19-docosapentaenoate | intracellular | 3.1.2.- | FTT_1016c | -
MNXR60692_i: R08192 | H2O + eicosatrienoyl-CoA ⇌ H(+) + CoA + eicosatrienoate | intracellular | 3.1.2.- | FTT_1016c | -
MNXR1988_i: Palmitoyl-CoA hydrolase | H2O + palmitoyl-CoA ⇌ H(+) + palmitate + CoA | intracellular | 3.1.2.2, 3.1.2.22 | FTT_1254 or FTT_1528 | -